Pathway: Microbial metabolism in diverse environments - Pogoniulus pusillus (red-fronted tinkerbird)
KEGG pathway ppus01120
Organism: Pogoniulus pusillus (red-fronted tinkerbird) (Eukaryotes > Animals > Birds > other Telluraves)
Projected from a reference pathway through KEGG orthologs, so not all of it need apply to this organism.
Only part of this genome's gene assignments is listed here.
Class: Pathway map

Pentose phosphate pathway (Pentose phosphate cycle) (module M00004, complete in this genome):
Step 1: beta-D-Glucose 6-phosphate <=> D-Glucono-1,5-lactone 6-phosphate. beta-D-Glucose 6-phosphate + NADP+ <=> D-Glucono-1,5-lactone 6-phosphate + NADPH + H+ (R02736, EC 1.1.1.363, 1.1.1.49). Catalysed by hexose-6-phosphate dehydrogenase: H6PD (135190511).
Step 2: D-Glucono-1,5-lactone 6-phosphate <=> 6-Phospho-D-gluconate. D-Glucono-1,5-lactone 6-phosphate + H2O <=> 6-Phospho-D-gluconate (R02035, EC 3.1.1.31). Catalysed by hexose-6-phosphate dehydrogenase: H6PD.
Step 3: 6-Phospho-D-gluconate <=> D-Ribulose 5-phosphate. 6-Phospho-D-gluconate + NADP+ <=> D-Ribulose 5-phosphate + CO2 + NADPH + H+ (R01528, EC 1.1.1.44). Catalysed by 6-phosphogluconate dehydrogenase: PGD (135190674). Alternatively: 6-Phospho-D-gluconate + NAD+ <=> D-Ribulose 5-phosphate + CO2 + NADH + H+ (R10221, EC 1.1.1.343). Catalysed by 6-phosphogluconate dehydrogenase: PGD.
Step 4: D-Ribulose 5-phosphate <=> D-Xylulose 5-phosphate (R01529, EC 5.1.3.1). Catalysed by ribulose-phosphate 3-epimerase: RPE (135186278).
Step 5: From the product of step 3: D-Ribulose 5-phosphate <=> D-Ribose 5-phosphate. D-Ribose 5-phosphate <=> D-Ribulose 5-phosphate (R01056, EC 5.3.1.6). Catalysed by ribose 5-phosphate isomerase A: RPIA (135179639).
Step 6: D-Ribose 5-phosphate + D-Xylulose 5-phosphate <=> Sedoheptulose 7-phosphate + D-Glyceraldehyde 3-phosphate. Sedoheptulose 7-phosphate + D-Glyceraldehyde 3-phosphate <=> D-Ribose 5-phosphate + D-Xylulose 5-phosphate (R01641, EC 2.2.1.1). Catalysed by transketolase: TKT (135182503).
Step 7: Sedoheptulose 7-phosphate + D-Glyceraldehyde 3-phosphate <=> D-Erythrose 4-phosphate + D-Fructose 6-phosphate (R08575, EC 2.2.1.2). Catalysed by transaldolase: TALDO1 (135185981).
Step 8: D-Erythrose 4-phosphate + D-Xylulose 5-phosphate <=> D-Fructose 6-phosphate + D-Glyceraldehyde 3-phosphate. D-Fructose 6-phosphate + D-Glyceraldehyde 3-phosphate <=> D-Erythrose 4-phosphate + D-Xylulose 5-phosphate (R01067, EC 2.2.1.1). Catalysed by transketolase: TKT.
Step 9: D-Fructose 6-phosphate <=> alpha-D-Glucose 6-phosphate. alpha-D-Glucose 6-phosphate <=> D-Fructose 6-phosphate (R13199, EC 5.3.1.9). Catalysed by glucose-6-phosphate isomerase: GPI (135184291).
Step 10: alpha-D-Glucose 6-phosphate <=> beta-D-Glucose 6-phosphate (R02739, EC 5.3.1.9). Catalysed by glucose-6-phosphate isomerase: GPI.

Reductive pentose phosphate cycle (Calvin cycle) (module M00165, partly present):
Step 1: CO2 + D-Ribulose 1,5-bisphosphate <=> 3-Phospho-D-glycerate. Reaction R00024.
Step 2: 3-Phospho-D-glycerate <=> 3-Phospho-D-glyceroyl phosphate. ATP + 3-Phospho-D-glycerate <=> ADP + 3-Phospho-D-glyceroyl phosphate (R01512, EC 2.7.2.3). Catalysed by phosphoglycerate kinase: PGK1 (135183986).
Step 3: 3-Phospho-D-glyceroyl phosphate <=> D-Glyceraldehyde 3-phosphate. D-Glyceraldehyde 3-phosphate + Orthophosphate + NAD+ <=> 3-Phospho-D-glyceroyl phosphate + NADH + H+ (R01061, EC 1.2.1.12). Catalysed by glyceraldehyde 3-phosphate dehydrogenase (phosphorylating): GAPDH (135182106).
Step 4: D-Glyceraldehyde 3-phosphate <=> Glycerone phosphate (R01015, EC 5.3.1.1). Catalysed by triosephosphate isomerase (TIM): TPI1 (135182091).
Step 5: D-Glyceraldehyde 3-phosphate + Glycerone phosphate <=> D-Fructose 1,6-bisphosphate. D-Fructose 1,6-bisphosphate <=> Glycerone phosphate + D-Glyceraldehyde 3-phosphate (R01068, EC 4.1.2.13). Catalysed by fructose-bisphosphate aldolase, class I: 135174015, ALDOC (135187455), ALDOB (135193036).
Step 6: D-Fructose 1,6-bisphosphate <=> D-Fructose 6-phosphate. Reaction R00762.
Step 7: D-Fructose 6-phosphate + D-Glyceraldehyde 3-phosphate <=> D-Erythrose 4-phosphate + D-Xylulose 5-phosphate. Reaction R01067 (TKT), as in step 8 of module M00004.
Step 8: D-Erythrose 4-phosphate + Glycerone phosphate <=> Sedoheptulose 1,7-bisphosphate. Sedoheptulose 1,7-bisphosphate <=> Glycerone phosphate + D-Erythrose 4-phosphate (R01829, EC 4.1.2.13). Catalysed by fructose-bisphosphate aldolase, class I: 135174015, ALDOC, ALDOB.
Step 9: From the product of step 7: D-Erythrose 4-phosphate + D-Fructose 6-phosphate <=> Sedoheptulose 7-phosphate + D-Glyceraldehyde 3-phosphate. Reaction R08575 (TALDO1), as in step 7 of module M00004.
Step 10: From the product of step 8: Sedoheptulose 1,7-bisphosphate <=> Sedoheptulose 7-phosphate. Reaction R01845.
Step 11: Sedoheptulose 7-phosphate + D-Glyceraldehyde 3-phosphate <=> D-Ribose 5-phosphate + D-Xylulose 5-phosphate. Reaction R01641 (TKT), as in step 6 of module M00004.
Step 12: D-Ribose 5-phosphate <=> D-Ribulose 5-phosphate. Reaction R01056 (RPIA), as in step 5 of module M00004.
Step 13: From the product of step 11: D-Xylulose 5-phosphate <=> D-Ribulose 5-phosphate. Reaction R01529 (RPE), as in step 4 of module M00004.
Step 14: D-Ribulose 5-phosphate <=> D-Ribulose 1,5-bisphosphate. Reaction R01523.

Further reactions:
  Acetyl-CoA <=> Malonyl-CoA. ATP + Acetyl-CoA + HCO3- <=> ADP + Orthophosphate + Malonyl-CoA (R00742, EC 6.4.1.2). Catalysed by acetyl-CoA carboxylase / biotin carboxylase 2: ACACB (135188633); acetyl-CoA carboxylase / biotin carboxylase 1: ACACA (135187296).
  3-Hydroxypropionyl-CoA <=> Propenoyl-CoA. 3-Hydroxypropionyl-CoA <=> Propenoyl-CoA + H2O (R03045, EC 4.2.1.17). Catalysed by enoyl-CoA hydratase: ECHS1 (135176176); enoyl-CoA hydratase / 3-hydroxyacyl-CoA dehydrogenase / 3,2-trans-enoyl-CoA isomerase: EHHADH (135186880); enoyl-CoA hydratase / long-chain 3-hydroxyacyl-CoA dehydrogenase: HADHA (135176990).
  Propanoyl-CoA <=> (S)-Methylmalonyl-CoA. ATP + Propanoyl-CoA + HCO3- <=> ADP + Orthophosphate + (S)-Methylmalonyl-CoA (R01859, EC 6.4.1.3). Catalysed by propionyl-CoA carboxylase alpha subunit: PCCA (135175545); propionyl-CoA carboxylase beta subunit: PCCB (135187030).
  (S)-Methylmalonyl-CoA <=> (R)-Methylmalonyl-CoA. (R)-Methylmalonyl-CoA <=> (S)-Methylmalonyl-CoA (R02765, EC 5.1.99.1). Catalysed by methylmalonyl-CoA/ethylmalonyl-CoA epimerase: MCEE (135182893).
  (R)-Methylmalonyl-CoA <=> Succinyl-CoA (R00833, EC 5.4.99.2). Catalysed by methylmalonyl-CoA mutase: MMUT (135176645).
  Succinate <=> Fumarate. Quinone + Succinate <=> Hydroquinone + Fumarate (R02164, EC 1.3.5.1). Catalysed by succinate dehydrogenase (ubiquinone) flavoprotein subunit: SDHA (135178795); succinate dehydrogenase (ubiquinone) iron-sulfur subunit: SDHB (135190539); succinate dehydrogenase (ubiquinone) cytochrome b560 subunit: SDHC (135192693); succinate dehydrogenase (ubiquinone) membrane anchor subunit: SDHD (135191133).
  Fumarate <=> (S)-Malate. (S)-Malate <=> Fumarate + H2O (R01082, EC 4.2.1.2). Catalysed by fumarate hydratase, class II: FH (135178790).
  Crotonoyl-CoA <=> (S)-3-Hydroxybutanoyl-CoA. (S)-3-Hydroxybutanoyl-CoA <=> Crotonoyl-CoA + H2O (R03026, EC 4.2.1.17). Catalysed by enoyl-CoA hydratase: ECHS1; enoyl-CoA hydratase / 3-hydroxyacyl-CoA dehydrogenase / 3,2-trans-enoyl-CoA isomerase: EHHADH; enoyl-CoA hydratase / long-chain 3-hydroxyacyl-CoA dehydrogenase: HADHA.
  (S)-3-Hydroxybutanoyl-CoA <=> Acetoacetyl-CoA. (S)-3-Hydroxybutanoyl-CoA + NAD+ <=> Acetoacetyl-CoA + NADH + H+ (R01975, EC 1.1.1.35). Catalysed by 3-hydroxyacyl-CoA dehydrogenase: HADH (135178026); enoyl-CoA hydratase / 3-hydroxyacyl-CoA dehydrogenase / 3,2-trans-enoyl-CoA isomerase: EHHADH.
  Acetoacetyl-CoA <=> Acetyl-CoA. 2 Acetyl-CoA <=> CoA + Acetoacetyl-CoA (R00238, EC 2.3.1.9). Catalysed by acetyl-CoA C-acetyltransferase: ACAT2 (135183349), ACAT1 (135190153).
  Oxaloacetate <=> (S)-Malate. (S)-Malate + NAD+ <=> Oxaloacetate + NADH + H+ (R00342, EC 1.1.1.37). Catalysed by malate dehydrogenase: MDH1 (135176877); malate dehydrogenase: MDH2 (135187441).
  2-Oxoglutarate <=> Isocitrate. Isocitrate + NADP+ <=> 2-Oxoglutarate + CO2 + NADPH + H+ (R00267, EC 1.1.1.42). Catalysed by isocitrate dehydrogenase: IDH2 (135183059), IDH1 (135185123).
  Isocitrate <=> cis-Aconitate. Isocitrate <=> cis-Aconitate + H2O (R01900, EC 4.2.1.3). Catalysed by aconitate hydratase: ACO1 (135173252), ACO2 (135181783).
  cis-Aconitate <=> Citrate. Citrate <=> cis-Aconitate + H2O (R01325, EC 4.2.1.3). Catalysed by aconitate hydratase: ACO1, ACO2.
  Citrate <=> Acetyl-CoA. ATP + Citrate + CoA <=> ADP + Orthophosphate + Acetyl-CoA + Oxaloacetate (R00352, EC 2.3.3.8). Catalysed by ATP citrate (pro-S)-lyase: ACLY (135191723).
  (2S)-Ethylmalonyl-CoA <=> (2R)-Ethylmalonyl-CoA (R09979, EC 5.1.99.1). Catalysed by methylmalonyl-CoA/ethylmalonyl-CoA epimerase: MCEE.
  Oxaloacetate + Acetyl-CoA <=> Citrate. Citrate + CoA <=> Acetyl-CoA + H2O + Oxaloacetate (R00351, EC 2.3.3.1). Catalysed by citrate synthase: CS (135173945).
  Isocitrate <=> Oxalosuccinate. Isocitrate + NADP+ <=> Oxalosuccinate + NADPH + H+ (R01899, EC 1.1.1.42). Catalysed by isocitrate dehydrogenase: IDH2, IDH1.
  Oxalosuccinate <=> 2-Oxoglutarate. Oxalosuccinate <=> 2-Oxoglutarate + CO2 (R00268, EC 1.1.1.42). Catalysed by isocitrate dehydrogenase: IDH2, IDH1.
  2-Oxoglutarate <=> L-Glutamate. L-Glutamate + NADP+ + H2O <=> 2-Oxoglutarate + Ammonia + NADPH + H+ (R00248, EC 1.4.1.3). Catalysed by glutamate dehydrogenase (NAD(P)+): GLUD1 (135176236).
  L-2-Aminoadipate <=> 2-Oxoadipate. L-2-Aminoadipate + 2-Oxoglutarate <=> 2-Oxoadipate + L-Glutamate (R01939, EC 2.6.1.39). Catalysed by kynurenine/2-aminoadipate aminotransferase: AADAT (135178193).
  Glycine <=> L-Serine. 5,10-Methylenetetrahydrofolate + Glycine + H2O <=> Tetrahydrofolate + L-Serine (R00945, EC 2.1.2.1). Catalysed by glycine hydroxymethyltransferase: SHMT2 (135174289), SHMT1 (135180794).
  L-Serine <=> Hydroxypyruvate. L-Serine + Glyoxylate <=> Hydroxypyruvate + Glycine (R00588, EC 2.6.1.45). Catalysed by alanine-glyoxylate transaminase / serine-glyoxylate transaminase / serine-pyruvate transaminase: AGXT (135187191).
  Hydroxypyruvate <=> D-Glycerate. D-Glycerate + NAD+ <=> Hydroxypyruvate + NADH + H+ (R01388, EC 1.1.1.81). Catalysed by glyoxylate/hydroxypyruvate reductase: GRHPR (135173399).
  D-Glycerate <=> 2-Phospho-D-glycerate. D-Glycerate + ATP <=> 2-Phospho-D-glycerate + ADP (R08572, EC 2.7.1.165). Catalysed by glycerate 2-kinase: GLYCTK (135182466).
  2-Phospho-D-glycerate <=> Phosphoenolpyruvate. 2-Phospho-D-glycerate <=> Phosphoenolpyruvate + H2O (R00658, EC 4.2.1.11). Catalysed by enolase 1/2/3: ENO2 (135182087), ENO1 (135190453).
  5-Carboxy-2-pentenoyl-CoA <=> (3S)-3-Hydroxyadipyl-CoA. 5-Carboxy-2-pentenoyl-CoA + H2O <=> (3S)-3-Hydroxyadipyl-CoA (R06942, EC 4.2.1.17). Catalysed by enoyl-CoA hydratase: ECHS1; enoyl-CoA hydratase / 3-hydroxyacyl-CoA dehydrogenase / 3,2-trans-enoyl-CoA isomerase: EHHADH; enoyl-CoA hydratase / long-chain 3-hydroxyacyl-CoA dehydrogenase: HADHA.
  (3S)-3-Hydroxyadipyl-CoA <=> 3-Oxoadipyl-CoA. (3S)-3-Hydroxyadipyl-CoA + NAD+ <=> 3-Oxoadipyl-CoA + NADH + H+ (R06941, EC 1.1.1.35). Catalysed by 3-hydroxyacyl-CoA dehydrogenase: HADH; enoyl-CoA hydratase / 3-hydroxyacyl-CoA dehydrogenase / 3,2-trans-enoyl-CoA isomerase: EHHADH.
  Oxaloacetate <=> L-Aspartate. L-Aspartate + 2-Oxoglutarate <=> Oxaloacetate + L-Glutamate (R00355, EC 2.6.1.1). Catalysed by aspartate aminotransferase, cytoplasmic: GOT1 (135176036); aspartate aminotransferase, mitochondrial: GOT2 (135184628).
  Acetate <=> Acetyl-CoA. ATP + Acetate + CoA <=> AMP + Diphosphate + Acetyl-CoA (R00235, EC 6.2.1.1). Catalysed by acetyl-CoA synthetase: ACSS1 (135186451), ACSS2 (135188084).
  Formate + Tetrahydrofolate <=> 10-Formyltetrahydrofolate. Tetrahydrofolate + Formate + ATP <=> ADP + Orthophosphate + 10-Formyltetrahydrofolate (R00943, EC 6.3.4.3). Catalysed by methylenetetrahydrofolate dehydrogenase (NADP+) / methenyltetrahydrofolate cyclohydrolase / formyltetrahydrofolate synthetase: MTHFD1 (135182997).
  10-Formyltetrahydrofolate <=> 5,10-Methenyltetrahydrofolate. 5,10-Methenyltetrahydrofolate + H2O <=> 10-Formyltetrahydrofolate + H+ (R01655, EC 3.5.4.9). Catalysed by methylenetetrahydrofolate dehydrogenase (NADP+) / methenyltetrahydrofolate cyclohydrolase / formyltetrahydrofolate synthetase: MTHFD1.
  5,10-Methenyltetrahydrofolate <=> 5,10-Methylenetetrahydrofolate. 5,10-Methylenetetrahydrofolate + NADP+ <=> 5,10-Methenyltetrahydrofolate + NADPH (R01220, EC 1.5.1.5). Catalysed by methylenetetrahydrofolate dehydrogenase (NADP+) / methenyltetrahydrofolate cyclohydrolase / formyltetrahydrofolate synthetase: MTHFD1.
  (2R)-3-Sulfolactate <=> 3-Sulfopyruvate. (2R)-3-Sulfolactate + NAD+ <=> 3-Sulfopyruvate + NADH + H+ (R07136, EC 1.1.1.37). Catalysed by malate dehydrogenase: MDH1; malate dehydrogenase: MDH2.
  3-Oxopropanoate <=> Acetyl-CoA. 3-Oxopropanoate + CoA + NAD+ <=> Acetyl-CoA + CO2 + NADH + H+ (R00705, EC 1.2.1.18, 1.2.1.27). Catalysed by malonate-semialdehyde dehydrogenase (acetylating) / methylmalonate-semialdehyde dehydrogenase: ALDH6A1 (135178445).
  3-Oxopropanoate <=> Acetyl-CoA. 3-Oxopropanoate + CoA + NADP+ <=> Acetyl-CoA + CO2 + NADPH + H+ (R00706, EC 1.2.1.18). Catalysed by malonate-semialdehyde dehydrogenase (acetylating) / methylmalonate-semialdehyde dehydrogenase: ALDH6A1.
  Glycerone <=> Glycerone phosphate. ATP + Glycerone <=> ADP + Glycerone phosphate (R01011, EC 2.7.1.29). Catalysed by triose/dihydroxyacetone kinase / FAD-AMP lyase (cyclizing): TKFC (135186000).
  D-Fructose 6-phosphate <=> D-Fructose 1,6-bisphosphate. ATP + D-Fructose 6-phosphate <=> ADP + D-Fructose 1,6-bisphosphate (R00756, EC 2.7.1.11). Catalysed by 6-phosphofructokinase 1: PFKM (135173916), PFKL (135180477), PFKP (135185652).
  (S)-Malate <=> Pyruvate + CO2. (S)-Malate + NADP+ <=> Pyruvate + CO2 + NADPH + H+ (R00216, EC 1.1.1.40). Catalysed by malate dehydrogenase (oxaloacetate-decarboxylating)(NADP+): ME1 (135189176), ME3 (135189349).
  Sulfate <=> Adenylyl sulfate. ATP + Sulfate <=> Diphosphate + Adenylyl sulfate (R00529, EC 2.7.7.4). Catalysed by 3'-phosphoadenosine 5'-phosphosulfate synthase: PAPSS2 (135176182), PAPSS1 (135178023).
  Adenylyl sulfate <=> 3'-Phosphoadenylyl sulfate. ATP + Adenylyl sulfate <=> ADP + 3'-Phosphoadenylyl sulfate (R00509, EC 2.7.1.25). Catalysed by 3'-phosphoadenosine 5'-phosphosulfate synthase: PAPSS2, PAPSS1.
  Acetaldehyde <=> Acetate. Acetaldehyde + NAD+ + H2O <=> Acetate + NADH + H+ (R00710, EC 1.2.1.3). Catalysed by aldehyde dehydrogenase (NAD+): 135187309, ALDH3A2 (135187387), ALDH2 (135188933); aldehyde dehydrogenase family 9 member A1: ALDH9A1 (135177768); aldehyde dehydrogenase family 7 member A1: ALDH7A1 (135193223).
  Acetaldehyde <=> Acetate. Acetaldehyde + NADP+ + H2O <=> Acetate + NADPH + H+ (R00711, EC 1.2.1.5). Catalysed by aldehyde dehydrogenase (NAD(P)+): 135186002.
  Ethylene oxide <=> Ethylene glycol. Ethylene oxide + H2O <=> Ethylene glycol (R05842, EC 3.3.2.10). Catalysed by soluble epoxide hydrolase / lipid-phosphate phosphatase: EPHX2 (135177009).
  Glycolate <=> Glyoxylate. Glycolate + NADP+ <=> Glyoxylate + NADPH + H+ (R00465, EC 1.1.1.79). Catalysed by glyoxylate/hydroxypyruvate reductase: GRHPR.
  Glycolate <=> Glyoxylate. Glycolate + Oxygen <=> Glyoxylate + Hydrogen peroxide (R00475, EC 1.1.3.15). Catalysed by (S)-2-hydroxy-acid oxidase: HAO2 (135175187), HAO1 (135177121).
  Succinate <=> Succinyl-CoA. ITP + Succinate + CoA <=> IDP + Orthophosphate + Succinyl-CoA (R00727, EC 6.2.1.4). Catalysed by succinyl-CoA synthetase alpha subunit: SUCLG1 (135179638), 135179813; succinyl-CoA synthetase beta subunit: SUCLG2 (135182656), SUCLA2 (135192426).
  Fumarate + Acetoacetate <=> 4-Fumarylacetoacetate. Acetoacetate + Fumarate <=> 4-Fumarylacetoacetate + H2O (R01364, EC 3.7.1.2). Catalysed by fumarylacetoacetase: FAH (135183201).
  Pyruvate <=> Phosphoenolpyruvate. ATP + Pyruvate <=> ADP + Phosphoenolpyruvate (R00200, EC 2.7.1.40). Catalysed by pyruvate kinase: PKM (135182776).
  Pyruvate <=> Acetyl-CoA. Pyruvate + CoA + NAD+ <=> Acetyl-CoA + CO2 + NADH + H+ (R00209, EC 1.2.1.104). Catalysed by pyruvate dehydrogenase E1 component subunit alpha: PDHA1 (135179920); pyruvate dehydrogenase E1 component subunit beta: PDHB (135182623); dihydrolipoyl dehydrogenase: DLD (135174868); pyruvate dehydrogenase E2 component (dihydrolipoyllysine-residue acetyltransferase): DLAT (135191074).
  Succinate semialdehyde <=> Succinate. Succinate semialdehyde + NAD+ + H2O <=> Succinate + NADH + H+ (R00713, EC 1.2.1.24). Catalysed by succinate-semialdehyde dehydrogenase: ALDH5A1 (135184883).
  Oxaloacetate <=> Phosphoenolpyruvate. GTP + Oxaloacetate <=> GDP + Phosphoenolpyruvate + CO2 (R00431, EC 4.1.1.32). Catalysed by phosphoenolpyruvate carboxykinase (GTP): PCK1 (135188157).
  Oxaloacetate <=> Phosphoenolpyruvate. ITP + Oxaloacetate <=> IDP + Phosphoenolpyruvate + CO2 (R00726, EC 4.1.1.32). Catalysed by phosphoenolpyruvate carboxykinase (GTP): PCK1.
  L-Glutamate <=> 2-Oxoglutarate. L-Glutamate + NAD+ + H2O <=> 2-Oxoglutarate + Ammonia + NADH + H+ (R00243, EC 1.4.1.3). Catalysed by glutamate dehydrogenase (NAD(P)+): GLUD1.
  2-Oxoglutarate <=> Succinyl-CoA. 2-Oxoglutarate + CoA + NAD+ <=> Succinyl-CoA + CO2 + NADH + H+ (R08549, EC 1.2.1.105). Catalysed by 2-oxoglutarate dehydrogenase E1 component: OGDHL (135176342), OGDH (135192490); dihydrolipoyl dehydrogenase: DLD; 2-oxoglutarate dehydrogenase E2 component (dihydrolipoamide succinyltransferase): DLST (135178681).
  L-Glutamate <=> 4-Aminobutanoate. L-Glutamate <=> 4-Aminobutanoate + CO2 (R00261, EC 4.1.1.15). Catalysed by glutamate decarboxylase: GAD2 (135185703), GAD1 (135185934).
  4-Aminobutanoate <=> Succinate semialdehyde. 4-Aminobutanoate + 2-Oxoglutarate <=> Succinate semialdehyde + L-Glutamate (R01648, EC 2.6.1.19). Catalysed by 4-aminobutyrate aminotransferase / (S)-3-amino-2-methylpropionate transaminase: ABAT (135180543).
  L-Glutamate <=> L-Glutamyl-tRNA(Glu). tRNA(Glu) + L-Glutamate + ATP <=> L-Glutamyl-tRNA(Glu) + Diphosphate + AMP (R05578, EC 6.1.1.17). Catalysed by glutamyl-tRNA synthetase: EARS2 (135180670); bifunctional glutamyl/prolyl-tRNA synthetase: EPRS1 (135186636).
  5-Aminolevulinate <=> Porphobilinogen. 2 5-Aminolevulinate <=> Porphobilinogen + 2 H2O (R00036, EC 4.2.1.24). Catalysed by porphobilinogen synthase: ALAD (135190033).
  Porphobilinogen <=> Hydroxymethylbilane. 4 Porphobilinogen + H2O <=> Hydroxymethylbilane + 4 Ammonia (R00084, EC 2.5.1.61). Catalysed by hydroxymethylbilane synthase: HMBS (135191047).
  Hydroxymethylbilane <=> Uroporphyrinogen III. Hydroxymethylbilane <=> Uroporphyrinogen III + H2O (R03165, EC 4.2.1.75). Catalysed by uroporphyrinogen-III synthase: UROS (135176314).
  Isocitrate <=> 2-Oxoglutarate. Isocitrate + NAD+ <=> 2-Oxoglutarate + CO2 + NADH + H+ (R00709, EC 1.1.1.41). Catalysed by isocitrate dehydrogenase (NAD+): IDH3B (135179444), IDH3A (135182857).
  3-Phospho-D-glycerate <=> 3-Phosphonooxypyruvate. 3-Phospho-D-glycerate + NAD+ <=> 3-Phosphonooxypyruvate + NADH + H+ (R01513, EC 1.1.1.95). Catalysed by D-3-phosphoglycerate dehydrogenase / 2-oxoglutarate reductase: PHGDH (135177361).
  D-Ribose 5-phosphate <=> 5-Phospho-alpha-D-ribose 1-diphosphate. ATP + D-Ribose 5-phosphate <=> AMP + 5-Phospho-alpha-D-ribose 1-diphosphate (R01049, EC 2.7.6.1). Catalysed by ribose-phosphate pyrophosphokinase: PRPS2 (135175637), PRPS1 (135184101).
  L-Pipecolate <=> (S)-2,3,4,5-Tetrahydropyridine-2-carboxylate. L-Pipecolate + Oxygen <=> (S)-2,3,4,5-Tetrahydropyridine-2-carboxylate + Hydrogen peroxide (R02204, EC 1.5.3.7). Catalysed by sarcosine oxidase / L-pipecolate oxidase: PIPOX (135187378).
  L-2-Aminoadipate 6-semialdehyde <=> L-2-Aminoadipate. L-2-Aminoadipate 6-semialdehyde + NAD+ + H2O <=> L-2-Aminoadipate + NADH + H+ (R03102, EC 1.2.1.31). Catalysed by aldehyde dehydrogenase family 7 member A1: ALDH7A1.
  L-2-Aminoadipate 6-semialdehyde <=> L-2-Aminoadipate. L-2-Aminoadipate 6-semialdehyde + NADP+ + H2O <=> L-2-Aminoadipate + NADPH + H+ (R03103, EC 1.2.1.31). Catalysed by aldehyde dehydrogenase family 7 member A1: ALDH7A1.
  L-Serine <=> 5,10-Methylenetetrahydromethanopterin. L-Serine + 5,6,7,8-Tetrahydromethanopterin <=> 5,10-Methylenetetrahydromethanopterin + Glycine + H2O (R09099, EC 2.1.2.1). Catalysed by glycine hydroxymethyltransferase: SHMT2, SHMT1.
  2-Phospho-D-glycerate <=> 3-Phospho-D-glycerate (R01518, EC 5.4.2.11). Catalysed by 2,3-bisphosphoglycerate-dependent phosphoglycerate mutase: PGAM1 (135176016); bisphosphoglycerate/phosphoglycerate mutase: BPGM (135182048).
  alpha-D-Glucose 6-phosphate <=> beta-D-Fructose 6-phosphate (R02740, EC 5.3.1.9). Catalysed by glucose-6-phosphate isomerase: GPI.
  Homogentisate <=> 4-Maleylacetoacetate. Homogentisate + Oxygen <=> 4-Maleylacetoacetate (R02519, EC 1.13.11.5). Catalysed by homogentisate 1,2-dioxygenase: HGD (135175355).
  4-Maleylacetoacetate <=> 4-Fumarylacetoacetate (R03181, EC 5.2.1.2). Catalysed by maleylacetoacetate isomerase: GSTZ1 (135179084).
  3-Fumarylpyruvate <=> Fumarate + Pyruvate. 3-Fumarylpyruvate + H2O <=> Fumarate + Pyruvate (R01085, EC 3.7.1.5). Catalysed by acylpyruvate hydrolase: FAHD1 (135180769).
  Gentisate aldehyde <=> 2,5-Dihydroxybenzoate. 2,5-Dihydroxybenzoate + Hydrogen peroxide <=> Gentisate aldehyde + Oxygen + H2O (R02657, EC 1.2.3.1). Catalysed by aldehyde oxidase: AOX1 (135183384).
  S-(Hydroxymethyl)glutathione <=> S-Formylglutathione. S-(Hydroxymethyl)glutathione + NAD+ <=> S-Formylglutathione + NADH + H+ (R06983, EC 1.1.1.284). Catalysed by S-(hydroxymethyl)glutathione dehydrogenase / alcohol dehydrogenase: 135177969.
  S-Formylglutathione <=> Formate. S-Formylglutathione + H2O <=> Formate + Glutathione (R00527, EC 3.1.2.12). Catalysed by S-formylglutathione hydrolase: ESD (135192389).
  5-Methyltetrahydrofolate <=> 5,10-Methylenetetrahydrofolate. 5-Methyltetrahydrofolate + NADP+ <=> 5,10-Methylenetetrahydrofolate + NADPH + H+ (R01224, EC 1.5.1.53). Catalysed by methylenetetrahydrofolate reductase (NADPH): MTHFR (135190648).
  D-Gluconic acid <=> 6-Phospho-D-gluconate. ATP + D-Gluconic acid <=> ADP + 6-Phospho-D-gluconate (R01737, EC 2.7.1.12). Catalysed by gluconokinase: IDNK (135173542).
  Xanthine <=> Urate. Xanthine + NAD+ + H2O <=> Urate + NADH + H+ (R02103, EC 1.17.1.4). Catalysed by xanthine dehydrogenase/oxidase: XDH (135186544).
  Urate <=> 5-Hydroxyisourate. Urate + Oxygen + H2O <=> 5-Hydroxyisourate + Hydrogen peroxide (R02106, EC 1.7.3.3). Catalysed by urate oxidase: 135177894.
  5-Hydroxyisourate <=> 5-Hydroxy-2-oxo-4-ureido-2,5-dihydro-1H-imidazole-5-carboxylate. 5-Hydroxyisourate + H2O <=> 5-Hydroxy-2-oxo-4-ureido-2,5-dihydro-1H-imidazole-5-carboxylate (R06601, EC 3.5.2.17). Catalysed by 5-hydroxyisourate hydrolase: 135184424.
  Ammonia <=> L-Glutamine. ATP + L-Glutamate + Ammonia <=> ADP + Orthophosphate + L-Glutamine (R00253, EC 6.3.1.2). Catalysed by glutamine synthetase: GLUL (135177757), 135190031.
  1,3,7-Trimethyluric acid <=> 3,6,8-Trimethylallantoin. 1,3,7-Trimethyluric acid + Oxygen + 2 H2O <=> 3,6,8-Trimethylallantoin + CO2 + Hydrogen peroxide (R07981, EC 1.7.3.3). Catalysed by urate oxidase: 135177894.
  3'-Phosphoadenylyl sulfate <=> Adenylyl sulfate. 3'-Phosphoadenylyl sulfate + H2O <=> Adenylyl sulfate + Orthophosphate (R00508, EC 3.1.3.7). Catalysed by 3'(2'), 5'-bisphosphate nucleotidase: BPNT1 (135186639); Golgi-resident PAP phosphatase: BPNT2 (135189831).
  Hydrogen sulfide <=> S-Sulfanylglutathione. Hydrogen sulfide + Glutathione + Quinone <=> S-Sulfanylglutathione + Hydroquinone (R11929, EC 1.8.5.8). Catalysed by eukaryotic sulfide quinone oxidoreductase: SQOR (135182992).
  Thiosulfate <=> Sulfite. Thiosulfate + Cyanide ion <=> Sulfite + Thiocyanate (R01931, EC 2.8.1.1). Catalysed by thiosulfate/3-mercaptopyruvate sulfurtransferase: MPST (135181872), 135181873.
  Carbamoyl phosphate <=> Ammonia + CO2. 2 ATP + Ammonia + CO2 + H2O <=> 2 ADP + Orthophosphate + Carbamoyl phosphate (R00149, EC 6.3.4.16). Catalysed by carbamoyl-phosphate synthase (ammonia): CPS1 (135186284).
  D-Glucose 1-phosphate <=> UDP-glucose. UTP + D-Glucose 1-phosphate <=> Diphosphate + UDP-glucose (R00289, EC 2.7.7.9). Catalysed by UTP--glucose-1-phosphate uridylyltransferase: UGP2 (135176880).
  UDP-glucose <=> UDP-glucuronate. UDP-glucose + H2O + 2 NAD+ <=> UDP-glucuronate + 2 NADH + 2 H+ (R00286, EC 1.1.1.22). Catalysed by UDPglucose 6-dehydrogenase: UGDH (135178314).
  O-Phospho-L-serine <=> L-Serine. O-Phospho-L-serine + H2O <=> L-Serine + Orthophosphate (R00582, EC 3.1.3.3). Catalysed by phosphoserine phosphatase: PSPH (135187292).
  Ethanol <=> Acetaldehyde. Ethanol + NADP+ <=> Acetaldehyde + NADPH + H+ (R00746, EC 1.1.1.2). Catalysed by alcohol dehydrogenase (NADP+): AKR1A1 (135177540).
  Ethanol <=> Acetaldehyde. Ethanol + NAD+ <=> Acetaldehyde + NADH + H+ (R00754, EC 1.1.1.1). Catalysed by S-(hydroxymethyl)glutathione dehydrogenase / alcohol dehydrogenase: 135177969.
  D-Fructose <=> D-Fructose 1-phosphate. ATP + D-Fructose <=> ADP + D-Fructose 1-phosphate (R00866, EC 2.7.1.3). Catalysed by ketohexokinase: KHK (135176984).
  D-Fructose 1-phosphate <=> Glycerone phosphate. D-Fructose 1-phosphate <=> Glycerone phosphate + D-Glyceraldehyde (R02568, EC 4.1.2.13). Catalysed by fructose-bisphosphate aldolase, class I: 135174015, ALDOC, ALDOB.
  alpha-D-Glucose <=> beta-D-Glucose (R01602, EC 5.1.3.3). Catalysed by aldose 1-epimerase: GALM (135176859).
  D-Glucono-1,5-lactone <=> D-Gluconic acid. D-Glucono-1,5-lactone + H2O <=> D-Gluconic acid (R01519, EC 3.1.1.17). Catalysed by gluconolactonase: 135175679.
  beta-D-Glucose <=> beta-D-Glucose 6-phosphate. ATP + beta-D-Glucose <=> ADP + beta-D-Glucose 6-phosphate (R01600, EC 2.7.1.1, 2.7.1.2). Catalysed by hexokinase: HK1 (135176227); glucokinase: GCK (135174067).
  beta-D-Glucose <=> beta-D-Glucose 6-phosphate. beta-D-Glucose + ADP <=> beta-D-Glucose 6-phosphate + AMP (R09086, EC 2.7.1.147). Catalysed by ADP-dependent glucokinase: ADPGK (135182782).
  alpha-D-Glucose <=> alpha-D-Glucose 6-phosphate. ATP + alpha-D-Glucose <=> ADP + alpha-D-Glucose 6-phosphate (R01786, EC 2.7.1.1, 2.7.1.2). Catalysed by hexokinase: HK1; glucokinase: GCK.
  alpha-D-Glucose <=> alpha-D-Glucose 6-phosphate. alpha-D-Glucose + ADP <=> alpha-D-Glucose 6-phosphate + AMP (R09085, EC 2.7.1.147). Catalysed by ADP-dependent glucokinase: ADPGK.
  D-Glucose 1-phosphate <=> alpha-D-Glucose 6-phosphate (R00959, EC 5.4.2.2). Catalysed by phosphoglucomutase: PGM1 (135177284); phosphoglucomutase / phosphopentomutase: PGM2 (135178303).
  Butanoyl-CoA <=> Crotonoyl-CoA. Butanoyl-CoA + FAD <=> FADH2 + Crotonoyl-CoA (R01175, EC 1.3.8.1). Catalysed by butyryl-CoA dehydrogenase: ACADS (135189027).
  Benzoyl phosphate <=> Benzoate. Benzoyl phosphate + H2O <=> Benzoate + Orthophosphate (R01421, EC 3.6.1.7). Catalysed by acylphosphatase: ACYP2 (135176723), ACYP1 (135178704).
  Pyridoxal <=> 4-Pyridoxate. Pyridoxal + Oxygen + H2O <=> 4-Pyridoxate + Hydrogen peroxide (R01709, EC 1.2.3.1). Catalysed by aldehyde oxidase: AOX1.
  Pyridoxamine <=> Pyridoxal. Pyridoxamine + H2O + Oxygen <=> Pyridoxal + Ammonia + Hydrogen peroxide (R01710, EC 1.4.3.5). Catalysed by pyridoxamine 5'-phosphate oxidase: PNPO (135191959).
  Pyridoxine <=> Pyridoxal. Pyridoxine + Oxygen <=> Pyridoxal + Hydrogen peroxide (R01711, EC 1.4.3.5). Catalysed by pyridoxamine 5'-phosphate oxidase: PNPO.
  L-Threonine <=> Glycine. L-Threonine <=> Glycine + Acetaldehyde (R00751, EC 4.1.2.48). Catalysed by threonine aldolase: 135179240.
  (S)-Lactate <=> Pyruvate. (S)-Lactate + NAD+ <=> Pyruvate + NADH + H+ (R00703, EC 1.1.1.27). Catalysed by L-lactate dehydrogenase: LDHB (135182119), 135185974.
  epsilon-Caprolactone <=> 6-Hydroxyhexanoic acid. epsilon-Caprolactone + H2O <=> 6-Hydroxyhexanoic acid (R03751, EC 3.1.1.17). Catalysed by gluconolactonase: 135175679.
  6-Hydroxyhexanoic acid <=> Adipate semialdehyde. 6-Hydroxyhexanoic acid + NADP+ <=> Adipate semialdehyde + NADPH + H+ (R05231, EC 1.1.1.2). Catalysed by alcohol dehydrogenase (NADP+): AKR1A1.
  3-Hydroxy-3-(4-methylpent-3-en-1-yl)glutaryl-CoA <=> 7-Methyl-3-oxo-6-octenoyl-CoA. 3-Hydroxy-3-(4-methylpent-3-en-1-yl)glutaryl-CoA <=> 7-Methyl-3-oxo-6-octenoyl-CoA + Acetate (R08090, EC 4.1.3.4). Catalysed by hydroxymethylglutaryl-CoA lyase: HMGCLL1 (135177104), HMGCL (135190743).
  3-Hydroxy-5-methylhex-4-enoyl-CoA <=> 5-Methyl-3-oxo-4-hexenoyl-CoA. 3-Hydroxy-5-methylhex-4-enoyl-CoA + NAD+ <=> 5-Methyl-3-oxo-4-hexenoyl-CoA + NADH + H+ (R08094, EC 1.1.1.35). Catalysed by 3-hydroxyacyl-CoA dehydrogenase: HADH.
  O-Phospho-L-serine <=> 3-Phosphonooxypyruvate. O-Phospho-L-serine + 2-Oxoglutarate <=> 3-Phosphonooxypyruvate + L-Glutamate (R04173, EC 2.6.1.52). Catalysed by phosphoserine aminotransferase: PSAT1 (135173457).
  Chloroacetaldehyde <=> Chloroacetic acid. Chloroacetaldehyde + NAD+ + H2O <=> Chloroacetic acid + NADH + H+ (R05286, EC 1.2.1.3). Catalysed by aldehyde dehydrogenase (NAD+): 135187309, ALDH3A2, ALDH2.
  trans-3-Chloro-2-propene-1-ol <=> trans-3-Chloroallyl aldehyde. trans-3-Chloro-2-propene-1-ol + NAD+ <=> trans-3-Chloroallyl aldehyde + NADH + H+ (R05233, EC 1.1.1.1). Catalysed by S-(hydroxymethyl)glutathione dehydrogenase / alcohol dehydrogenase: 135177969.
  trans-3-Chloroallyl aldehyde <=> trans-3-Chloroacrylic acid. trans-3-Chloroallyl aldehyde + H2O <=> trans-3-Chloroacrylic acid + 2 H+ (R05237, EC 1.2.1.3). Catalysed by aldehyde dehydrogenase (NAD+): 135187309, ALDH3A2, ALDH2.
  cis-3-Chloro-2-propene-1-ol <=> cis-3-Chloroallyl aldehyde. cis-3-Chloro-2-propene-1-ol + NAD+ <=> cis-3-Chloroallyl aldehyde + NADH + H+ (R05234, EC 1.1.1.1). Catalysed by S-(hydroxymethyl)glutathione dehydrogenase / alcohol dehydrogenase: 135177969.
  cis-3-Chloroallyl aldehyde <=> cis-3-Chloroacrylic acid. cis-3-Chloroallyl aldehyde + H2O <=> cis-3-Chloroacrylic acid + 2 H+ (R05238, EC 1.2.1.3). Catalysed by aldehyde dehydrogenase (NAD+): 135187309, ALDH3A2, ALDH2.
  Phenylacetaldehyde <=> Phenylacetic acid. Phenylacetaldehyde + NAD+ + H2O <=> Phenylacetic acid + NADH + H+ (R02536, EC 1.2.1.5). Catalysed by aldehyde dehydrogenase (NAD(P)+): 135186002.
  Phenylacetaldehyde <=> Phenylacetic acid. Phenylacetaldehyde + NADP+ + H2O <=> Phenylacetic acid + NADPH + H+ (R02537, EC 1.2.1.5). Catalysed by aldehyde dehydrogenase (NAD(P)+): 135186002.
  1-Hydroxymethylnaphthalene <=> 1-Naphthaldehyde. 1-Hydroxymethylnaphthalene + NAD+ <=> 1-Naphthaldehyde + NADH + H+ (R06917, EC 1.1.1.1). Catalysed by S-(hydroxymethyl)glutathione dehydrogenase / alcohol dehydrogenase: 135177969.
  (2-Naphthyl)methanol <=> 2-Naphthaldehyde. (2-Naphthyl)methanol + NAD+ <=> 2-Naphthaldehyde + NADH + H+ (R06927, EC 1.1.1.1). Catalysed by S-(hydroxymethyl)glutathione dehydrogenase / alcohol dehydrogenase: 135177969.
  Citronellyl-CoA <=> Geranoyl-CoA. Citronellyl-CoA + Acceptor <=> Geranoyl-CoA + Reduced acceptor (R08089, EC 1.3.99.-). Catalysed by citronellyl-CoA dehydrogenase: 135187797.

Other genes on the map:
  AMACR (135193090): alpha-methylacyl-CoA racemase [K01796; EC 5.1.99.4]
  PDHX (135179980): dihydrolipoamide dehydrogenase-binding protein of pyruvate dehydrogenase complex [K13997]

Modules complete in this genome:
  Pentose phosphate pathway (Pentose phosphate cycle) (M00004)
  Pentose phosphate pathway, oxidative phase, glucose-6P => ribulose-5P (M00006)
  Pentose phosphate pathway, non-oxidative phase, fructose-6P => ribose-5P (M00007)
